Ecoli.tcds.top3.gramNegN.cim8.manual (NoraBeier/cAAMsGEMs_of_SIHUMIx): Transport, Inner Membrane (part 3 of 3)
Organism: an organism or community that the file does not name
348 reactions and 310 genes.
The model file names no subsystems; reactions are grouped by the subsystem or pathway that their identifiers have in BiGG, VMH, KEGG or MetaCyc, so a group may be only a fragment of its pathway.

- ATP [cytosol] + H2O [cytosol] + L-Proline [periplasm] => ADP [cytosol] + H+ [cytosol] + Phosphate [cytosol] + L-Proline [cytosol]. L-proline transport via ABC system (periplasm), encoded by (lcl_U00096_3_prot_AAC75724_1_2637 and lcl_U00096_3_prot_AAC75725_1_2638 and lcl_U00096_3_prot_AAC75726_1_2639) or (lcl_U00096_3_prot_AAC76302_2_3203 and lcl_U00096_3_prot_AAC76303_1_3204 and lcl_U00096_3_prot_AAT48174_1_3202).
- H+ [periplasm] + L-Proline [periplasm] => H+ [cytosol] + L-Proline [cytosol]. L-proline reversible transport via proton symport (periplasm), encoded by lcl_U00096_3_prot_AAC73505_1_393 or lcl_U00096_3_prot_AAC77072_1_4018.
- Sodium [periplasm] + L-Proline [periplasm] => Sodium [cytosol] + L-Proline [cytosol]. Na+/Proline-L symporter (periplasm), encoded by lcl_U00096_3_prot_AAC74100_1_994.
- H+ [periplasm] + Psicoselysine [periplasm] => H+ [cytosol] + Psicoselysine [cytosol]. Psicoselysine transport via proton symport (periplasm), encoded by lcl_U00096_3_prot_AAC76395_2_3297.
- Pseudouridine [periplasm] => Pseudouridine [cytosol]. Pseudouridine transport via permease, encoded by lcl_U00096_3_prot_AAC75225_1_2140.
- ATP [cytosol] + H2O [cytosol] + Putrescine [periplasm] => ADP [cytosol] + H+ [cytosol] + Phosphate [cytosol] + Putrescine [cytosol]. Putrescine transport via ABC system (periplasm) (EC 3.6.3.31), encoded by lcl_U00096_3_prot_AAC73365_2_255 or lcl_U00096_3_prot_AAC74209_1_1098 or (lcl_U00096_3_prot_AAC74522_1_1425 and lcl_U00096_3_prot_AAC74523_1_1426) or (lcl_U00096_3_prot_AAC74522_1_1425 and lcl_U00096_3_prot_AAC74523_1_1426 and lcl_U00096_3_prot_AAC74525_1_1428) or (lcl_U00096_3_prot_AAC73941_1_829 and lcl_U00096_3_prot_AAC73942_2_830 and lcl_U00096_3_prot_AAC73943_1_831 and lcl_U00096_3_prot_AAC73944_1_832) or (lcl_U00096_3_prot_AAC74207_1_1096 and lcl_U00096_3_prot_AAC74208_1_1097 and lcl_U00096_3_prot_AAC74209_1_1098 and lcl_U00096_3_prot_AAC74210_1_1099) or (lcl_U00096_3_prot_AAC74522_1_1425 and lcl_U00096_3_prot_AAC74523_1_1426 and lcl_U00096_3_prot_AAC74524_1_1427 and lcl_U00096_3_prot_AAC74525_1_1428).
- Ornithine [cytosol] + Putrescine [periplasm] <=> Ornithine [periplasm] + Putrescine [cytosol]. Putrescine/ornithine antiporter (periplasm), encoded by lcl_U00096_3_prot_AAC73786_1_670.
- L-Arginine [periplasm] + Ornithine [cytosol] <=> L-Arginine [cytosol] + Ornithine [periplasm]. Arginine/ornithine antiporter (periplasm), encoded by lcl_U00096_3_prot_AAC74677_1_1595.
- Agmatine [cytosol] + L-Arginine [periplasm] <=> Agmatine [periplasm] + L-Arginine [cytosol]. Arginine/agmatine antiport (periplasm), encoded by lcl_U00096_3_prot_AAC77076_1_4023.
- L-Arginine [cytosol] + H+ [periplasm] => L-Arginine [periplasm] + H+ [cytosol]. L-arginine transport out via proton antiport (cytoplasm to periplasm), encoded by lcl_U00096_3_prot_AAC75960_1_2867.
- L-Arginine [periplasm] + ATP [cytosol] + H2O [cytosol] => ADP [cytosol] + L-Arginine [cytosol] + H+ [cytosol] + Phosphate [cytosol]. L-arginine transport via ABC system (periplasm) (EC 3.6.3.21), encoded by (lcl_U00096_3_prot_AAC76302_2_3203 and lcl_U00096_3_prot_AAC76303_1_3204 and lcl_U00096_3_prot_AAT48174_1_3202) or (lcl_U00096_3_prot_AAC75366_1_2282 and lcl_U00096_3_prot_AAC75367_1_2283 and lcl_U00096_3_prot_AAC75368_1_2284 and lcl_U00096_3_prot_AAC75370_1_2286) or (lcl_U00096_3_prot_AAC73947_1_835 and lcl_U00096_3_prot_AAC73948_1_836 and lcl_U00096_3_prot_AAC73949_1_837 and lcl_U00096_3_prot_AAC73950_1_838 and lcl_U00096_3_prot_AAC73951_1_839).
- ATP [cytosol] + H2O [cytosol] + Ornithine [periplasm] => ADP [cytosol] + H+ [cytosol] + Ornithine [cytosol] + Phosphate [cytosol]. Ornithine transport via ABC system (periplasm) (EC 3.6.3.21), encoded by lcl_U00096_3_prot_AAC75366_1_2282 and lcl_U00096_3_prot_AAC75367_1_2283 and lcl_U00096_3_prot_AAC75368_1_2284 and lcl_U00096_3_prot_AAC75370_1_2286.
- H+ [periplasm] + Putrescine [periplasm] => H+ [cytosol] + Putrescine [cytosol]. Putrescine transport in via proton symport, encoded by lcl_U00096_3_prot_AAC73786_1_670 or lcl_U00096_3_prot_AAC74378_2_1278 or lcl_U00096_3_prot_AAC75075_2_1991.
- Pyridoxamine [periplasm] => Pyridoxamine [cytosol]. Pyridoxamine import, no gene assigned.
- Pyridoxine [periplasm] => Pyridoxine [cytosol]. Pyridoxine import, no gene assigned.
- Pyridoxal [periplasm] => Pyridoxal [cytosol]. Pyridoxal import, no gene assigned.
- Sodium [periplasm] + Pyruvate [periplasm] => Sodium [cytosol] + Pyruvate [cytosol]. Pyruvate transport via sodium symport, no gene assigned.
- 3 Hydroxy 4Z decenic acid [periplasm] <=> 3 Hydroxy 4Z decenic acid [cytosol]. R 3 Hydroxy acid transport diffusion C101   periplasm, no gene assigned.
- ATP [cytosol] + H2O [cytosol] + D-Ribose [periplasm] => ADP [cytosol] + H+ [cytosol] + Phosphate [cytosol] + D-Ribose [cytosol]. D-ribose transport via ABC system (periplasm) (EC 3.6.3.17), encoded by lcl_U00096_3_prot_AAC74730_1_1650 or (lcl_U00096_3_prot_AAC73448_1_338 and lcl_U00096_3_prot_AAC76773_1_3690) or (lcl_U00096_3_prot_AAC76772_1_3689 and lcl_U00096_3_prot_AAC76774_1_3691) or (lcl_U00096_3_prot_AAC77187_3_4135 and lcl_U00096_3_prot_AAT48244_1_4134) or (lcl_U00096_3_prot_AAC77047_1_3995 and lcl_U00096_3_prot_AAC77048_1_3996 and lcl_U00096_3_prot_AAC77049_1_3997) or (lcl_U00096_3_prot_AAC77184_1_4133 and lcl_U00096_3_prot_AAC77187_3_4135 and lcl_U00096_3_prot_AAC77188_2_4136) or (lcl_U00096_3_prot_AAC76771_2_3688 and lcl_U00096_3_prot_AAC76772_1_3689 and lcl_U00096_3_prot_AAC76773_1_3690 and lcl_U00096_3_prot_AAC76774_1_3691) or (lcl_U00096_3_prot_AAC77184_1_4133 and lcl_U00096_3_prot_AAC77187_3_4135 and lcl_U00096_3_prot_AAC77188_2_4136 and lcl_U00096_3_prot_AAT48244_1_4134).
- H+ [periplasm] + L-Rhamnose [periplasm] => H+ [cytosol] + L-Rhamnose [cytosol]. L-rhamnose transport via proton symport (periplasm), encoded by lcl_U00096_3_prot_AAC76889_1_3828.
- ATP [cytosol] + H2O [cytosol] + Salmochelin-S4 [cytosol] => ADP [cytosol] + H+ [cytosol] + Phosphate [cytosol] + Salmochelin-S4 [periplasm]. Salmochelin S4 transport via ABC system periplasm, no gene assigned.
- Phosphoenolpyruvate [cytosol] + D-Sorbitol [periplasm] => Pyruvate [cytosol] + D-Sorbitol 6-phosphate [cytosol]. D-sorbitol transport via PEP:Pyr PTS (periplasm), encoded by (lcl_U00096_3_prot_AAC75442_1_2359 and lcl_U00096_3_prot_AAC75468_1_2385) or (lcl_U00096_3_prot_AAC75468_1_2385 and lcl_U00096_3_prot_AAC75469_1_2386 and lcl_U00096_3_prot_AAT48148_1_2655) or (lcl_U00096_3_prot_AAC75468_1_2385 and lcl_U00096_3_prot_AAC75469_1_2386 and lcl_U00096_3_prot_AAC75746_1_2657 and lcl_U00096_3_prot_AAT48148_1_2655 and lcl_U00096_3_prot_AAT48149_1_2656).
- H+ [periplasm] + Shikimate [periplasm] => H+ [cytosol] + Shikimate [cytosol]. Shikimate transport in via proton symport (periplasm), encoded by lcl_U00096_3_prot_AAC75045_1_1962 or lcl_U00096_3_prot_AYC08214_1_1527.
- Sodium [periplasm] + Sulfate [periplasm] => Sodium [cytosol] + Sulfate [cytosol]. Sulfate transport via sodium symport, encoded by lcl_U00096_3_prot_AAC75352_1_2268.
- Phosphoenolpyruvate [cytosol] + Sucrose [periplasm] => Pyruvate [cytosol] + Sucrose 6-phosphate [cytosol]. Sucrose transport via PEP:Pyr  (periplasm), encoded by (lcl_U00096_3_prot_AAC75468_1_2385 and lcl_U00096_3_prot_AAC75469_1_2386 and lcl_U00096_3_prot_AAC75470_1_2387) or (lcl_U00096_3_prot_AAC75468_1_2385 and lcl_U00096_3_prot_AAC75469_1_2386 and lcl_U00096_3_prot_AAC75470_1_2387 and lcl_U00096_3_prot_AAC75482_1_2399).
- ATP [cytosol] + H2O [cytosol] + Sulfoacetate [periplasm] => ADP [cytosol] + H+ [cytosol] + Phosphate [cytosol] + Sulfoacetate [cytosol]. Sulfoacetate transport via ABC system (periplasm), encoded by lcl_U00096_3_prot_AAC74020_2_909 or lcl_U00096_3_prot_AAC74022_2_911 or (lcl_U00096_3_prot_AAC74019_1_908 and lcl_U00096_3_prot_AAC74020_2_909 and lcl_U00096_3_prot_AAC74022_2_911).
- Phosphoenolpyruvate [cytosol] + D-Tagatose [periplasm] => Pyruvate [cytosol] + D-Tagatose-1-phosphate [cytosol]. D Tagatose transport via PEPPyr PTS periplasm, encoded by lcl_U00096_3_prot_AAC75469_1_2386.
- 3 H+ [periplasm] + D-tartrate [periplasm] => 3 H+ [cytosol] + D-tartrate [cytosol]. D-tartrate transport via proton symport (3 H) (periplasm), encoded by lcl_U00096_3_prot_AAC77084_1_4031.
- ATP [cytosol] + H2O [cytosol] + Taurine [periplasm] => ADP [cytosol] + H+ [cytosol] + Phosphate [cytosol] + Taurine [cytosol]. Taurine transport via ABC system (periplasm) (EC 3.6.3.36), encoded by (lcl_U00096_3_prot_AAC73468_2_358 and lcl_U00096_3_prot_AAC73469_1_359) or (lcl_U00096_3_prot_AAC73469_1_359 and lcl_U00096_3_prot_AAC73470_1_360) or (lcl_U00096_3_prot_AAC73468_2_358 and lcl_U00096_3_prot_AAC73469_1_359 and lcl_U00096_3_prot_AAC73470_1_360).
- Thiocyanate [periplasm] <=> Thiocyanate [cytosol]. Thiocyanate transport via diffusion  periplasm to periplasm, spontaneous (no gene).
- H+ [periplasm] + Thymidine [periplasm] => H+ [cytosol] + Thymidine [cytosol]. Thymidine transport in via proton symport (periplasm), encoded by lcl_U00096_3_prot_AAC75159_1_2075 or lcl_U00096_3_prot_AAC75452_1_2368 or lcl_U00096_3_prot_AAC76001_2_2908.
- ATP [cytosol] + H2O [cytosol] + Thiamin [periplasm] => ADP [cytosol] + H+ [cytosol] + Phosphate [cytosol] + Thiamin [cytosol]. Thiamine transport via ABC system (periplasm), encoded by (lcl_U00096_3_prot_AAC73178_1_67 and lcl_U00096_3_prot_AAC73179_1_68) or (lcl_U00096_3_prot_AAC73177_1_66 and lcl_U00096_3_prot_AAC73178_1_67 and lcl_U00096_3_prot_AAC73179_1_68).
- H+ [periplasm] + Thymine [periplasm] => H+ [cytosol] + Thymine [cytosol]. Thymine transport out via proton antiport  periplasm, no gene assigned.
- Phosphoenolpyruvate [cytosol] + Trehalose [periplasm] => Pyruvate [cytosol] + Alpha,alpha'-Trehalose 6-phosphate [cytosol]. Trehalose transport via PEP:Pyr PTS (periplasm) (EC 2.7.1.69), encoded by lcl_U00096_3_prot_AAC75468_1_2385 or lcl_U00096_3_prot_AYC08253_1_3621 or (lcl_U00096_3_prot_AAC75442_1_2359 and lcl_U00096_3_prot_AAC75468_1_2385 and lcl_U00096_3_prot_AAC75470_1_2387) or (lcl_U00096_3_prot_AAC75468_1_2385 and lcl_U00096_3_prot_AAC75469_1_2386 and lcl_U00096_3_prot_AAC75470_1_2387) or (lcl_U00096_3_prot_AAC75468_1_2385 and lcl_U00096_3_prot_AAC75469_1_2386 and lcl_U00096_3_prot_AAC75470_1_2387 and lcl_U00096_3_prot_AAC77197_1_4144).
- H+ [periplasm] + Urate [periplasm] => H+ [cytosol] + Urate [cytosol]. Uric acid transporter, encoded by lcl_U00096_3_prot_AAC75926_2_2830.
- H+ [periplasm] + Uracil [periplasm] => H+ [cytosol] + Uracil [cytosol]. Uracil transport in via proton symport (periplasm), encoded by lcl_U00096_3_prot_AAC74091_2_984 or lcl_U00096_3_prot_AAC75550_1_2469.
- Urea [periplasm] <=> Urea [cytosol]. Urea transport via facilitate diffusion (periplasm), encoded by lcl_U00096_3_prot_AAC76909_1_3847.
- H+ [periplasm] + Uridine [periplasm] => H+ [cytosol] + Uridine [cytosol]. Uridine transport in via proton symport (periplasm), encoded by lcl_U00096_3_prot_AAC75159_1_2075.
- H+ [periplasm] + Xanthine [periplasm] => H+ [cytosol] + Xanthine [cytosol]. Xanthine transport in via proton symport (periplasm), encoded by lcl_U00096_3_prot_AAC75920_2_2825 or lcl_U00096_3_prot_AAC75926_2_2830 or lcl_U00096_3_prot_AAC76678_1_3589.
- H+ [periplasm] + Xanthosine [periplasm] => H+ [cytosol] + Xanthosine [cytosol]. Xanthosine transport via proton symport (periplasm), encoded by lcl_U00096_3_prot_AAC75459_1_2375.
- H+ [periplasm] + L-Xylulose [periplasm] => H+ [cytosol] + L-Xylulose [cytosol]. L-xylulose transport in via proton symport (periplasm), encoded by lcl_U00096_3_prot_AAC76601_1_3508 and lcl_U00096_3_prot_AAC76603_1_3510 and lcl_U00096_3_prot_AAT48194_1_3509.
- ATP [cytosol] + H2O [cytosol] + D-Xylose [periplasm] => ADP [cytosol] + H+ [cytosol] + Phosphate [cytosol] + D-Xylose [cytosol]. D-xylose transport via ABC system (periplasm), encoded by (lcl_U00096_3_prot_AAC76591_1_3497 and lcl_U00096_3_prot_AAC76592_1_3498) or (lcl_U00096_3_prot_AAC76590_1_3496 and lcl_U00096_3_prot_AAC76591_1_3497 and lcl_U00096_3_prot_AAC76592_1_3498).
- H+ [periplasm] + D-Xylose [periplasm] => H+ [cytosol] + D-Xylose [cytosol]. D-xylose transport in via proton symport (periplasm), encoded by lcl_U00096_3_prot_AAC77001_1_3939.
- 4-Hydroxybenzoate [cytosol] + H+ [periplasm] => 4-Hydroxybenzoate [periplasm] + H+ [cytosol]. 4-hydroxybenzoate transport out via antiporter, encoded by lcl_U00096_3_prot_AAC76272_1_3176 and lcl_U00096_3_prot_AAC76273_1_3177.
- 4-Hydroxybenzoate [periplasm] + H+ [periplasm] => 4-Hydroxybenzoate [cytosol] + H+ [cytosol]. UHBZ1t LPAREN pp RPAREN, no gene assigned.
- ATP [cytosol] + H2O [cytosol] + (2R,4S)-2-methyl-2,3,3,4-tetrahydroxytetrahydrofuran [periplasm] => ADP [cytosol] + H+ [cytosol] + (2R,4S)-2-methyl-2,3,3,4-tetrahydroxytetrahydrofuran [cytosol] + Phosphate [cytosol]. Autoinducer-2 ABC transporter, encoded by lcl_U00096_3_prot_AAC74586_1_1495 and lcl_U00096_3_prot_AAC74587_1_1496 and lcl_U00096_3_prot_AAC74588_1_1497 and lcl_U00096_3_prot_AAC74589_1_1498.
- (2R,4S)-2-methyl-2,3,3,4-tetrahydroxytetrahydrofuran [cytosol] => (2R,4S)-2-methyl-2,3,3,4-tetrahydroxytetrahydrofuran [periplasm]. Quorum signal AI-2 exporter, encoded by lcl_U00096_3_prot_AAC74673_1_1591.
- L-Alanine [periplasm] + ATP [cytosol] + H2O [cytosol] => ADP [cytosol] + L-Alanine [cytosol] + H+ [cytosol] + Phosphate [cytosol]. L-alanine transport via ABC system (periplasm), encoded by lcl_U00096_3_prot_AAC76482_1_3383 or (lcl_U00096_3_prot_AAC76480_1_3381 and lcl_U00096_3_prot_AAC76482_1_3383) or (lcl_U00096_3_prot_AAC76479_2_3380 and lcl_U00096_3_prot_AAC76480_1_3381 and lcl_U00096_3_prot_AAC76481_1_3382 and lcl_U00096_3_prot_AAT48185_1_3386) or (lcl_U00096_3_prot_AAC76479_2_3380 and lcl_U00096_3_prot_AAC76480_1_3381 and lcl_U00096_3_prot_AAC76481_1_3382 and lcl_U00096_3_prot_AAC76482_1_3383 and lcl_U00096_3_prot_AAT48185_1_3386).
- L-Alanine [cytosol] => L-Alanine [periplasm]. L-alanine export via facilited diffusion, encoded by lcl_U00096_3_prot_AAC75717_1_2630.
- L-Alanine [periplasm] + H+ [periplasm] => L-Alanine [cytosol] + H+ [cytosol]. L-alanine transport in via proton symport (periplasm), encoded by lcl_U00096_3_prot_AAC77091_1_4039 or lcl_U00096_3_prot_AAC77165_1_4115 or lcl_U00096_3_prot_AAT48216_1_3726.
- L-Alanine [periplasm] + Sodium [periplasm] => L-Alanine [cytosol] + Sodium [cytosol]. L-alanine transport in via sodium symport (periplasm), encoded by lcl_U00096_3_prot_AAC73118_1_7.
- L-Arabinose [periplasm] + ATP [cytosol] + H2O [cytosol] => ADP [cytosol] + L-Arabinose [cytosol] + H+ [cytosol] + Phosphate [cytosol]. L-arabinose transport via ABC system (periplasm) (EC 3.6.3.17), encoded by lcl_U00096_3_prot_AAC74970_1_1894 and lcl_U00096_3_prot_AAC74971_1_1895 and lcl_U00096_3_prot_AAT48138_2_1893.
- L-Arabinose [cytosol] + H+ [periplasm] => L-Arabinose [periplasm] + H+ [cytosol]. L-arabinose transport via proton antiport (periplasm), encoded by lcl_U00096_3_prot_AAC74601_1_1510.
- L-Arabinose [periplasm] + H+ [periplasm] => L-Arabinose [cytosol] + H+ [cytosol]. L-arabinose transport via proton symport (periplasm), encoded by lcl_U00096_3_prot_AAC75880_1_2792.
- 1,5-Diaminopentane [cytosol] + H+ [periplasm] + L-Lysine [periplasm] => 1,5-Diaminopentane [periplasm] + H+ [cytosol] + L-Lysine [cytosol]. Lysine/Cadaverine antiporter (periplasm), encoded by lcl_U00096_3_prot_AAC77093_1_4041.
- H+ [periplasm] + L-Lysine [cytosol] => H+ [cytosol] + L-Lysine [periplasm]. L-lysine transport out via proton antiport (cytoplasm to periplasm), encoded by lcl_U00096_3_prot_AAC73961_2_849 or lcl_U00096_3_prot_AAC75960_1_2867.
- ATP [cytosol] + H2O [cytosol] + L-Lysine [periplasm] => ADP [cytosol] + H+ [cytosol] + L-Lysine [cytosol] + Phosphate [cytosol]. L-lysine transport via ABC system (periplasm) (EC 3.6.3.21), encoded by lcl_U00096_3_prot_AAC75366_1_2282 and lcl_U00096_3_prot_AAC75367_1_2283 and lcl_U00096_3_prot_AAC75368_1_2284 and lcl_U00096_3_prot_AAC75370_1_2286.
- H+ [periplasm] + L-Lysine [periplasm] => H+ [cytosol] + L-Lysine [cytosol]. L-lysine transport in via proton symport (periplasm), encoded by lcl_U00096_3_prot_AAC75217_1_2132.
- ATP [cytosol] + Choline [periplasm] + H2O [cytosol] => ADP [cytosol] + Choline [cytosol] + H+ [cytosol] + Phosphate [cytosol]. Choline transport via ABC system (periplasm), encoded by (lcl_U00096_3_prot_AAC75189_1_2105 and lcl_U00096_3_prot_AAC75190_1_2106 and lcl_U00096_3_prot_AAC75191_1_2107) or (lcl_U00096_3_prot_AAC75189_1_2105 and lcl_U00096_3_prot_AAC75190_1_2106 and lcl_U00096_3_prot_AAC75191_1_2107 and lcl_U00096_3_prot_AAC75192_1_2108).
- Choline [cytosol] + H+ [periplasm] => Choline [periplasm] + H+ [cytosol]. Choline transport via proton antiport (periplasm), encoded by lcl_U00096_3_prot_AAC73644_1_528.
- Choline [periplasm] + H+ [periplasm] => Choline [cytosol] + H+ [cytosol]. Choline transport via proton symport (periplasm), encoded by lcl_U00096_3_prot_AAC73417_1_307 or lcl_U00096_3_prot_AAC74871_1_1792.
- ATP [cytosol] + D-Carnitine [periplasm] + H2O [cytosol] => ADP [cytosol] + D-Carnitine [cytosol] + H+ [cytosol] + Phosphate [cytosol]. D-carnitine transport via ABC system (periplasm), encoded by lcl_U00096_3_prot_AAC75724_1_2637 and lcl_U00096_3_prot_AAC75725_1_2638 and lcl_U00096_3_prot_AAC75726_1_2639.
- D-Carnitine [cytosol] + L-Carnitine [periplasm] => D-Carnitine [periplasm] + L-Carnitine [cytosol]. L-carnitine/D-carnitine antiporter (periplasm), encoded by lcl_U00096_3_prot_AAC73151_1_40.
- D-Carnitine [periplasm] + H+ [periplasm] => D-Carnitine [cytosol] + H+ [cytosol]. D-carnitine outward transport (H+ antiport), encoded by lcl_U00096_3_prot_AAC77072_1_4018.
- ATP [cytosol] + L-Cysteine [cytosol] + H2O [cytosol] => ADP [cytosol] + L-Cysteine [periplasm] + H+ [cytosol] + Phosphate [cytosol]. L-cysteine export via ABC system (cytoplasm to periplasm) (EC 3.6.3.21), encoded by lcl_U00096_3_prot_AAC73972_1_861 and lcl_U00096_3_prot_AAC73973_1_862.
- ATP [cytosol] + L-Cysteine [periplasm] + H2O [cytosol] => ADP [cytosol] + L-Cysteine [cytosol] + H+ [cytosol] + Phosphate [cytosol]. L-cysteine uptake via ABC system (periplasm) (EC 3.6.3.21), encoded by lcl_U00096_3_prot_AAC74984_1_1910 and lcl_U00096_3_prot_AAC74985_1_1911 and lcl_U00096_3_prot_AAC74987_1_1913.
- L-Cysteine [cytosol] => L-Cysteine [periplasm]. L-cysteine export via facilitated transport, encoded by lcl_U00096_3_prot_AAC74606_2_1515 or lcl_U00096_3_prot_AAC75631_1_2553.
- D Arabinose [periplasm] + ATP [cytosol] + H2O [cytosol] => ADP [cytosol] + D Arabinose [cytosol] + H+ [cytosol] + Phosphate [cytosol]. D-arabinose transport via ABC system (periplasm), encoded by lcl_U00096_3_prot_AAC74970_1_1894 and lcl_U00096_3_prot_AAC74971_1_1895 and lcl_U00096_3_prot_AAT48138_2_1893.
- D Arabinose [cytosol] + H+ [periplasm] => D Arabinose [periplasm] + H+ [cytosol]. D-arabinose transport via proton antiport (periplasm), encoded by lcl_U00096_3_prot_AAC74601_1_1510.
- D Arabinose [periplasm] + H+ [periplasm] => D Arabinose [cytosol] + H+ [cytosol]. D-arabinose transport via proton symport (periplasm), encoded by lcl_U00096_3_prot_AAC75880_1_2792.
- Formate [periplasm] + H+ [periplasm] => Formate [cytosol] + H+ [cytosol]. Formate transport via proton symport (uptake only, periplasm), encoded by lcl_U00096_3_prot_AAC73990_1_879 or lcl_U00096_3_prot_AAC75545_1_2464.
- Formate [cytosol] => Formate [periplasm]. Formate transport via diffusion (cytoplasm to periplasm), encoded by lcl_U00096_3_prot_AAC73990_1_879 or lcl_U00096_3_prot_AAC75545_1_2464.
- Formate [cytosol] + Oxalate [periplasm] <=> Formate [periplasm] + Oxalate [cytosol]. Oxalate:Formate antiporter (periplasm), encoded by lcl_U00096_3_prot_AAC76571_1_3474.
- ATP [cytosol] + Glycine betaine [periplasm] + H2O [cytosol] => ADP [cytosol] + Glycine betaine [cytosol] + H+ [cytosol] + Phosphate [cytosol]. Glycine betaine transport via ABC system (periplasm), encoded by (lcl_U00096_3_prot_AAC75189_1_2105 and lcl_U00096_3_prot_AAC75190_1_2106 and lcl_U00096_3_prot_AAC75191_1_2107) or (lcl_U00096_3_prot_AAC75724_1_2637 and lcl_U00096_3_prot_AAC75725_1_2638 and lcl_U00096_3_prot_AAC75726_1_2639) or (lcl_U00096_3_prot_AAC75189_1_2105 and lcl_U00096_3_prot_AAC75190_1_2106 and lcl_U00096_3_prot_AAC75191_1_2107 and lcl_U00096_3_prot_AAC75192_1_2108).
- Glycine betaine [cytosol] + H+ [periplasm] => Glycine betaine [periplasm] + H+ [cytosol]. Glycine betaine transport via proton antiport (periplasm), encoded by lcl_U00096_3_prot_AAC73644_1_528.
- Glycine betaine [periplasm] + H+ [periplasm] => Glycine betaine [cytosol] + H+ [cytosol]. Glycine betaine transport via proton symport (periplasm), encoded by lcl_U00096_3_prot_AAC74871_1_1792 or lcl_U00096_3_prot_AAC77072_1_4018.
- Glycine [periplasm] + H+ [periplasm] => Glycine [cytosol] + H+ [cytosol]. Glycine transport in via proton symport (periplasm), encoded by lcl_U00096_3_prot_AAC74871_1_1792 or lcl_U00096_3_prot_AAC77165_1_4115 or lcl_U00096_3_prot_AAT48216_1_3726.
- Glycine [cytosol] <=> Glycine [periplasm]. Glycine transport via facillitated diffusion, encoded by lcl_U00096_3_prot_AAC76909_1_3847.
- Glycine [periplasm] + Sodium [periplasm] => Glycine [cytosol] + Sodium [cytosol]. Glycine transport in via sodium symport (periplasm), encoded by lcl_U00096_3_prot_AAC73118_1_7.
- Guanosine [periplasm] + H+ [periplasm] => Guanosine [cytosol] + H+ [cytosol]. Guanosine transport in via proton symport (periplasm), encoded by lcl_U00096_3_prot_AAC75159_1_2075 or lcl_U00096_3_prot_AAC76001_2_2908.
- Guanosine [cytosol] + H+ [periplasm] => Guanosine [periplasm] + H+ [cytosol]. Guanosine transport out via proton antiport (periplasm), encoded by lcl_U00096_3_prot_AAC76685_2_3598.
- ATP [cytosol] + Reduced glutathione [cytosol] + H2O [cytosol] => ADP [cytosol] + Reduced glutathione [periplasm] + H+ [cytosol] + Phosphate [cytosol]. Glutathione export via ABC system (cytoplasm to periplasm), encoded by lcl_U00096_3_prot_AAC73552_1_440 or (lcl_U00096_3_prot_AAC73972_1_861 and lcl_U00096_3_prot_AAC73973_1_862).
- ATP [cytosol] + Reduced glutathione [periplasm] + H2O [cytosol] => ADP [cytosol] + Reduced glutathione [cytosol] + H+ [cytosol] + Phosphate [cytosol]. Reduced glutathione via ABC system (periplasm), encoded by lcl_U00096_3_prot_AAC73847_1_733 or (lcl_U00096_3_prot_AAC73917_1_805 and lcl_U00096_3_prot_AAC73918_1_806 and lcl_U00096_3_prot_AAC73919_1_807) or (lcl_U00096_3_prot_AAC73916_2_804 and lcl_U00096_3_prot_AAC73917_1_805 and lcl_U00096_3_prot_AAC73918_1_806 and lcl_U00096_3_prot_AAC73919_1_807).
- ATP [cytosol] + H2O [cytosol] + L-Isoleucine [periplasm] => ADP [cytosol] + H+ [cytosol] + L-Isoleucine [cytosol] + Phosphate [cytosol]. L-isoleucine transport via ABC system (periplasm), encoded by lcl_U00096_3_prot_AAC76482_1_3383 or (lcl_U00096_3_prot_AAC76480_1_3381 and lcl_U00096_3_prot_AAC76482_1_3383) or (lcl_U00096_3_prot_AAC76302_2_3203 and lcl_U00096_3_prot_AAC76303_1_3204 and lcl_U00096_3_prot_AAT48174_1_3202) or (lcl_U00096_3_prot_AAC76479_2_3380 and lcl_U00096_3_prot_AAC76480_1_3381 and lcl_U00096_3_prot_AAC76481_1_3382 and lcl_U00096_3_prot_AAT48185_1_3386) or (lcl_U00096_3_prot_AAC76479_2_3380 and lcl_U00096_3_prot_AAC76480_1_3381 and lcl_U00096_3_prot_AAC76481_1_3382 and lcl_U00096_3_prot_AAC76482_1_3383 and lcl_U00096_3_prot_AAT48185_1_3386).
- H+ [periplasm] + L-Isoleucine [cytosol] => H+ [cytosol] + L-Isoleucine [periplasm]. L-isoleucine transport out via proton antiport (periplasm), encoded by lcl_U00096_3_prot_AAC77101_1_4049.
- H+ [periplasm] + L-Isoleucine [periplasm] => H+ [cytosol] + L-Isoleucine [cytosol]. L-isoleucine reversible transport via proton symport (periplasm), encoded by lcl_U00096_3_prot_AAC73504_1_392.
- H+ [periplasm] + Inosine [periplasm] => H+ [cytosol] + Inosine [cytosol]. Inosine transport in via proton symport (periplasm), encoded by lcl_U00096_3_prot_AAC75159_1_2075 or lcl_U00096_3_prot_AAC75452_1_2368 or lcl_U00096_3_prot_AAC75459_1_2375 or lcl_U00096_3_prot_AAC76001_2_2908.
- H+ [periplasm] + Inosine [cytosol] => H+ [cytosol] + Inosine [periplasm]. Inosine transport out via proton antiport (perisplasm), encoded by lcl_U00096_3_prot_AAC76685_2_3598.
- H+ [periplasm] + Lactose [cytosol] => H+ [cytosol] + Lactose [periplasm]. Lactose transport via proton aniport (periplasm), encoded by lcl_U00096_3_prot_AAC74601_1_1510 or lcl_U00096_3_prot_AAC75231_1_2146 or lcl_U00096_3_prot_AAT48123_1_71.
- H+ [periplasm] + Lactose [periplasm] => H+ [cytosol] + Lactose [cytosol]. Lactose transport via proton symport (periplasm), encoded by lcl_U00096_3_prot_AAC73446_1_336.
- ATP [cytosol] + H2O [cytosol] + L-Leucine [periplasm] => ADP [cytosol] + H+ [cytosol] + L-Leucine [cytosol] + Phosphate [cytosol]. L-leucine transport via ABC system (periplasm), encoded by lcl_U00096_3_prot_AAC76482_1_3383 or (lcl_U00096_3_prot_AAC76480_1_3381 and lcl_U00096_3_prot_AAC76482_1_3383) or (lcl_U00096_3_prot_AAC76302_2_3203 and lcl_U00096_3_prot_AAC76303_1_3204 and lcl_U00096_3_prot_AAT48174_1_3202) or (lcl_U00096_3_prot_AAC76479_2_3380 and lcl_U00096_3_prot_AAC76480_1_3381 and lcl_U00096_3_prot_AAC76481_1_3382 and lcl_U00096_3_prot_AAC76483_1_3384) or (lcl_U00096_3_prot_AAC76479_2_3380 and lcl_U00096_3_prot_AAC76480_1_3381 and lcl_U00096_3_prot_AAC76481_1_3382 and lcl_U00096_3_prot_AAT48185_1_3386) or (lcl_U00096_3_prot_AAC76479_2_3380 and lcl_U00096_3_prot_AAC76480_1_3381 and lcl_U00096_3_prot_AAC76481_1_3382 and lcl_U00096_3_prot_AAC76482_1_3383 and lcl_U00096_3_prot_AAC76483_1_3384) or (lcl_U00096_3_prot_AAC76479_2_3380 and lcl_U00096_3_prot_AAC76480_1_3381 and lcl_U00096_3_prot_AAC76481_1_3382 and lcl_U00096_3_prot_AAC76482_1_3383 and lcl_U00096_3_prot_AAT48185_1_3386).
- H+ [periplasm] + L-Leucine [cytosol] => H+ [cytosol] + L-Leucine [periplasm]. L-leucine transport out via proton antiport (periplasm), encoded by lcl_U00096_3_prot_AAC74868_1_1789 or lcl_U00096_3_prot_AAC77101_1_4049.
- H+ [periplasm] + L-Leucine [periplasm] => H+ [cytosol] + L-Leucine [cytosol]. L-leucine reversible transport via proton symport (periplasm), encoded by lcl_U00096_3_prot_AAC73504_1_392.
- H+ [periplasm] + Melibiose [periplasm] => H+ [cytosol] + Melibiose [cytosol]. Melibiose transport in via symport (periplasm), encoded by lcl_U00096_3_prot_AAC73446_1_336 or lcl_U00096_3_prot_AAC77081_2_4028.
- H+ [periplasm] + Melibiose [cytosol] => H+ [cytosol] + Melibiose [periplasm]. Melibiose transport in via antiport (periplasm), encoded by lcl_U00096_3_prot_AAC74601_1_1510.
- ATP [cytosol] + H2O [cytosol] + L-Methionine [periplasm] => ADP [cytosol] + H+ [cytosol] + L-Methionine [cytosol] + Phosphate [cytosol]. L-methionine transport via ABC system (periplasm), encoded by lcl_U00096_3_prot_AAC76488_1_3389 or (lcl_U00096_3_prot_AAC73308_1_200 and lcl_U00096_3_prot_AAC73310_1_202) or (lcl_U00096_3_prot_AAC73308_1_200 and lcl_U00096_3_prot_AAC76488_1_3389) or (lcl_U00096_3_prot_AAC76488_1_3389 and lcl_U00096_3_prot_AAC76684_1_3596) or (lcl_U00096_3_prot_AAC73308_1_200 and lcl_U00096_3_prot_AAC73309_1_201 and lcl_U00096_3_prot_AAC73310_1_202) or (lcl_U00096_3_prot_AAC76302_2_3203 and lcl_U00096_3_prot_AAC76303_1_3204 and lcl_U00096_3_prot_AAT48174_1_3202).
- H+ [periplasm] + L-Methionine [cytosol] => H+ [cytosol] + L-Methionine [periplasm]. L-methionine tranport out via proton antiport (periplasm), encoded by lcl_U00096_3_prot_AAC74868_1_1789 or lcl_U00096_3_prot_AAC77101_1_4049.
- Manganese [cytosol] => Manganese [periplasm]. Manganese transport in via permease (no H+), encoded by lcl_U00096_3_prot_AAC74891_2_1813.
- H+ [periplasm] + Manganese [periplasm] => H+ [cytosol] + Manganese [cytosol]. Manganese (Mn+2) transport in via proton symport (periplasm), encoded by lcl_U00096_3_prot_AAC75451_1_2367.
- ATP [cytosol] + H2O [cytosol] + Protoheme [periplasm] => ADP [cytosol] + H+ [cytosol] + Protoheme [cytosol] + Phosphate [cytosol]. Protoheme transport via ABC system  periplasm to cytosol, no gene assigned.
- ATP [cytosol] + H2O [cytosol] + Protoheme [cytosol] => ADP [cytosol] + H+ [cytosol] + Protoheme [periplasm] + Phosphate [cytosol]. Protoheme transport via ABC system (periplasm) (EC 3.6.3.41), encoded by (lcl_U00096_3_prot_AAC75257_1_2172 and lcl_U00096_3_prot_AAC75259_1_2174 and lcl_U00096_3_prot_AAC75260_1_2175 and lcl_U00096_3_prot_AAC75261_2_2176) or (lcl_U00096_3_prot_AAC75257_1_2172 and lcl_U00096_3_prot_AAC75258_1_2173 and lcl_U00096_3_prot_AAC75259_1_2174 and lcl_U00096_3_prot_AAC75260_1_2175 and lcl_U00096_3_prot_AAC75261_2_2176).
- H+ [periplasm] + L-Phenylalanine [periplasm] => H+ [cytosol] + L-Phenylalanine [cytosol]. L-phenylalanine reversible transport via proton symport (periplasm), encoded by lcl_U00096_3_prot_AAC73223_1_112 or lcl_U00096_3_prot_AAC73677_1_565 or lcl_U00096_3_prot_AAC76498_2_3399 or lcl_U00096_3_prot_AAD13437_3_1456.
- L-Phenylalanine [cytosol] => L-Phenylalanine [periplasm]. L-phenylalanine transport out (periplasm), encoded by lcl_U00096_3_prot_AAD13437_3_1456.
- H+ [periplasm] + L-Serine [periplasm] => H+ [cytosol] + L-Serine [cytosol]. L-serine reversible transport via proton symport (periplasm), encoded by lcl_U00096_3_prot_AAC75838_1_2749 or lcl_U00096_3_prot_AAC75884_1_2796 or lcl_U00096_3_prot_AAC76151_1_3057.
- L-Serine [cytosol] => L-Serine [periplasm]. L-serine export via facilitated transport, encoded by lcl_U00096_3_prot_AAC74606_2_1515.
- Sodium [periplasm] + L-Serine [periplasm] => Sodium [cytosol] + L-Serine [cytosol]. L-serine via sodium symport (periplasm), encoded by lcl_U00096_3_prot_AAC76124_1_3031.
- ATP [cytosol] + H2O [cytosol] + L-Threonine [periplasm] => ADP [cytosol] + H+ [cytosol] + Phosphate [cytosol] + L-Threonine [cytosol]. L-threonine transport via ABC system (periplasm), encoded by lcl_U00096_3_prot_AAC76482_1_3383 or (lcl_U00096_3_prot_AAC76480_1_3381 and lcl_U00096_3_prot_AAC76482_1_3383) or (lcl_U00096_3_prot_AAC76479_2_3380 and lcl_U00096_3_prot_AAC76480_1_3381 and lcl_U00096_3_prot_AAC76481_1_3382 and lcl_U00096_3_prot_AAT48185_1_3386) or (lcl_U00096_3_prot_AAC76479_2_3380 and lcl_U00096_3_prot_AAC76480_1_3381 and lcl_U00096_3_prot_AAC76481_1_3382 and lcl_U00096_3_prot_AAC76482_1_3383 and lcl_U00096_3_prot_AAT48185_1_3386).
- H+ [periplasm] + L-Threonine [cytosol] => H+ [cytosol] + L-Threonine [periplasm]. L-threonine efflux transport via proton antiport (periplasm), encoded by lcl_U00096_3_prot_AAC73900_1_787 or lcl_U00096_3_prot_AAT48222_1_3751.
- H+ [periplasm] + L-Threonine [periplasm] => H+ [cytosol] + L-Threonine [cytosol]. L-threonine reversible transport via proton symport (periplasm), encoded by lcl_U00096_3_prot_AAC76151_1_3057.
- Sodium [periplasm] + L-Threonine [periplasm] => Sodium [cytosol] + L-Threonine [cytosol]. L-threonine  via sodium symport (periplasm), encoded by lcl_U00096_3_prot_AAC76124_1_3031.
- H+ [periplasm] + L-Tryptophan [periplasm] => H+ [cytosol] + L-Tryptophan [cytosol]. L-tryptophan reversible transport via proton symport (periplasm), encoded by lcl_U00096_3_prot_AAC73223_1_112 or lcl_U00096_3_prot_AAC76195_1_3098 or lcl_U00096_3_prot_AAC76498_2_3399 or lcl_U00096_3_prot_AAC76732_1_3649 or lcl_U00096_3_prot_AAD13437_3_1456.
- L-Tryptophan [cytosol] => L-Tryptophan [periplasm]. L-tryptophan transport out (periplasm), encoded by lcl_U00096_3_prot_AAD13437_3_1456.
- H+ [periplasm] + L-Tyrosine [periplasm] => H+ [cytosol] + L-Tyrosine [cytosol]. L-tyrosine reversible transport via proton symport (periplasm), encoded by lcl_U00096_3_prot_AAC73223_1_112 or lcl_U00096_3_prot_AAC73677_1_565 or lcl_U00096_3_prot_AAC74977_1_1902 or lcl_U00096_3_prot_AAC76498_2_3399 or lcl_U00096_3_prot_AAD13437_3_1456.
- L-Tyrosine [cytosol] => L-Tyrosine [periplasm]. L-tyrosine transport out (periplasm), encoded by lcl_U00096_3_prot_AAD13437_3_1456.
- ATP [cytosol] + H2O [cytosol] + L-Valine [periplasm] => ADP [cytosol] + H+ [cytosol] + Phosphate [cytosol] + L-Valine [cytosol]. L-valine transport via ABC system (periplasm), encoded by lcl_U00096_3_prot_AAC76482_1_3383 or (lcl_U00096_3_prot_AAC76480_1_3381 and lcl_U00096_3_prot_AAC76482_1_3383) or (lcl_U00096_3_prot_AAC76302_2_3203 and lcl_U00096_3_prot_AAC76303_1_3204 and lcl_U00096_3_prot_AAT48174_1_3202) or (lcl_U00096_3_prot_AAC76479_2_3380 and lcl_U00096_3_prot_AAC76480_1_3381 and lcl_U00096_3_prot_AAC76481_1_3382 and lcl_U00096_3_prot_AAT48185_1_3386) or (lcl_U00096_3_prot_AAC76479_2_3380 and lcl_U00096_3_prot_AAC76480_1_3381 and lcl_U00096_3_prot_AAC76481_1_3382 and lcl_U00096_3_prot_AAC76482_1_3383 and lcl_U00096_3_prot_AAT48185_1_3386).
- H+ [periplasm] + L-Valine [cytosol] => H+ [cytosol] + L-Valine [periplasm]. L-valine transport out via proton antiport (periplasm), encoded by lcl_U00096_3_prot_AAC77101_1_4049 or (lcl_U00096_3_prot_AAC75729_1_2640 and lcl_U00096_3_prot_AAC75730_1_2641).
- H+ [periplasm] + L-Valine [periplasm] => H+ [cytosol] + L-Valine [cytosol]. L-valine reversible transport via proton symport (periplasm), encoded by lcl_U00096_3_prot_AAC73504_1_392 or (lcl_U00096_3_prot_AAC75729_1_2640 and lcl_U00096_3_prot_AAC75730_1_2641).